KBase model GCF_001618885.1: Fatty acid elongation
Organism: Staphylococcus condimenti
12 reactions and 6 genes.
The model file names no subsystems; reactions are grouped by the subsystem or pathway that their identifiers have in BiGG, VMH, KEGG or MetaCyc, so a group may be only a fragment of its pathway.

1. (S)-3-Hydroxyhexadecanoyl-CoA:NAD+ oxidoreductase (rxn03239_c0), EC 1.1.1.211, 1.1.1.35
   NAD + (S)-3-Hydroxyhexadecanoyl-CoA ⇌ NADH + H+ + 3-Oxopalmitoyl-CoA  (cytosol)
   Genes: A4G25_RS07285 and A4G25_RS10885 and A4G25_RS08180 and A4G25_RS07405

2. myristoyl-CoA:acetylCoA C-myristoyltransferase (rxn02804_c0), EC 2.3.1.155, 2.3.1.16
   Acetyl-CoA + Myristoyl-CoA ⇌ CoA + 3-Oxopalmitoyl-CoA  (cytosol)
   Genes: A4G25_RS08175 and A4G25_RS10715

3. Hexanoyl-CoA:acetyl-CoA C-acyltransferase (rxn03248_c0), EC 2.3.1.16
   Acetyl-CoA + Hexanoyl-CoA ⇌ CoA + 3-Oxooctanoyl-CoA  (cytosol)
   Genes: A4G25_RS08175 and A4G25_RS10715

4. (S)-Hydroxyoctanoyl-CoA:NAD+ oxidoreductase (rxn03246_c0), EC 1.1.1.211, 1.1.1.35
   NAD + (S)-Hydroxyoctanoyl-CoA ⇌ NADH + H+ + 3-Oxooctanoyl-CoA  (cytosol)
   Genes: A4G25_RS07285 and A4G25_RS08180 and A4G25_RS10885 and A4G25_RS07405

5. (S)-3-Hydroxytetradecanoyl-CoA:NAD+ oxidoreductase (rxn06777_c0), EC 1.1.1.211, 1.1.1.35
   NAD + (S)-3-Hydroxytetradecanoyl-CoA ⇌ NADH + H+ + 3-Oxotetradecanoyl-CoA  (cytosol)
   Genes: A4G25_RS07285 and A4G25_RS08180 and A4G25_RS10885 and A4G25_RS07405

6. Lauroyl-CoA:acetyl-CoA C-acyltransferase (rxn06510_c0), EC 2.3.1.16
   Acetyl-CoA + Lauroyl-CoA ⇌ CoA + 3-Oxotetradecanoyl-CoA  (cytosol)
   Genes: A4G25_RS08175 and A4G25_RS10715

7. (S)-Hydroxydecanoyl-CoA:NAD+ oxidoreductase (rxn03244_c0), EC 1.1.1.211, 1.1.1.35
   NAD + (S)-Hydroxydecanoyl-CoA ⇌ NADH + H+ + 3-Oxodecanoyl-CoA  (cytosol)
   Genes: A4G25_RS10885 and A4G25_RS08180 and A4G25_RS07285 and A4G25_RS07405

8. Octanoyl-CoA:acetyl-CoA C-acyltransferase (rxn02680_c0), EC 2.3.1.16
   Acetyl-CoA + Octanoyl-CoA ⇌ CoA + 3-Oxodecanoyl-CoA  (cytosol)
   Genes: A4G25_RS08175 and A4G25_RS10715

9. Decanoyl-CoA:acetyl-CoA C-acyltransferase (rxn03243_c0), EC 2.3.1.16
   Acetyl-CoA + Decanoyl-CoA ⇌ CoA + 3-Oxododecanoyl-CoA  (cytosol)
   Genes: A4G25_RS08175 and A4G25_RS10715

10. (S)-3-Hydroxydodecanoyl-CoA:NAD+ oxidoreductase (rxn03242_c0), EC 1.1.1.211, 1.1.1.35
   NAD + (S)-3-Hydroxydodecanoyl-CoA ⇌ NADH + H+ + 3-Oxododecanoyl-CoA  (cytosol)
   Genes: A4G25_RS07285 and A4G25_RS08180 and A4G25_RS10885 and A4G25_RS07405

11. (S)-Hydroxyhexanoyl-CoA:NAD+ oxidoreductase (rxn03249_c0), EC 1.1.1.211, 1.1.1.35
   NAD + (S)-Hydroxyhexanoyl-CoA ⇌ NADH + H+ + 3-Oxohexanoyl-CoA  (cytosol)
   Genes: A4G25_RS08180 and A4G25_RS07285 and A4G25_RS10885 and A4G25_RS07405

12. butanoyl-CoA:acetyl-CoA C-butanoyltransferase (rxn00874_c0), EC 2.3.1.16, 2.3.1.9
   Acetyl-CoA + Butyryl-CoA ⇌ CoA + 3-Oxohexanoyl-CoA  (cytosol)
   Genes: (A4G25_RS08175 and A4G25_RS10715) or A4G25_RS10715

Genes: A4G25_RS07285, A4G25_RS10885, A4G25_RS08180, A4G25_RS07405, A4G25_RS08175, A4G25_RS10715